A KEGG organism pathway
Organism: Thalassospira indica (Prokaryotes > Bacteria > Alphaproteobacteria > Thalassospira)
Projected from a reference pathway through KEGG orthologs, so not all of it need apply to this organism.
Only part of this genome's gene assignments is listed here.

## Reaction sequence 1
Step 1: IMP => Xanthosine 5'-phosphate. IMP + NAD+ + H2O <=> Xanthosine 5'-phosphate + NADH + H+ (R01130, EC 1.1.1.205). Catalysed by IMP dehydrogenase: DY252_08530.
Step 2: Xanthosine 5'-phosphate => GMP. ATP + Xanthosine 5'-phosphate + Ammonia <=> AMP + Diphosphate + GMP (R01230, EC 6.3.5.2). Catalysed by GMP synthase (glutamine-hydrolysing): DY252_05350, DY252_08545. Alternatively: ATP + Xanthosine 5'-phosphate + L-Glutamine + H2O <=> AMP + Diphosphate + GMP + L-Glutamate (R01231, EC 6.3.5.2). Catalysed by GMP synthase (glutamine-hydrolysing): DY252_05350, DY252_08545.
Step 3: GMP <=> GDP. ATP + GMP <=> ADP + GDP (R00332, EC 2.7.4.8). Catalysed by guanylate kinase: DY252_15210.
Step 4: GDP <=> GTP. ATP + GDP <=> ADP + GTP (R00330, EC 2.7.4.6). Catalysed by nucleoside-diphosphate kinase: DY252_09395.

## Reaction sequence 2
Step 1: UMP <=> UDP. ATP + UMP <=> ADP + UDP (R00158, EC 2.7.4.22). Catalysed by uridylate kinase: DY252_13365.
Step 2: UDP <=> UTP. ATP + UDP <=> ADP + UTP (R00156, EC 2.7.4.6). Catalysed by nucleoside-diphosphate kinase: DY252_09395.
Step 3: UTP => CTP. ATP + UTP + Ammonia <=> ADP + Orthophosphate + CTP (R00571, EC 6.3.4.2). Catalysed by CTP synthase: DY252_13215. Alternatively: ATP + UTP + L-Glutamine + H2O <=> ADP + Orthophosphate + CTP + L-Glutamate (R00573, EC 6.3.4.2). Catalysed by CTP synthase: DY252_13215.
Step 4: CTP <=> CDP. ATP + CDP <=> ADP + CTP (R00570, EC 2.7.4.6). Catalysed by nucleoside-diphosphate kinase: DY252_09395.

## Reaction sequence 3 (genes listed for only part of it)
Step 1: AMP => IMP. Reaction R00181.
Step 2: IMP => Inosine. IMP + H2O <=> Inosine + Orthophosphate (R01126, EC 3.1.3.5). Catalysed by 5'/3'-nucleotidase: surE (DY252_12175); 5'-nucleotidase / UDP-sugar diphosphatase: DY252_11805.
Step 3: From the substrate of step 1: AMP => Adenosine. AMP + H2O <=> Adenosine + Orthophosphate (R00183, EC 3.1.3.5). Catalysed by 5'/3'-nucleotidase: surE; 5'-nucleotidase / UDP-sugar diphosphatase: DY252_11805.
Step 4: Adenosine => Inosine. Adenosine + H2O <=> Inosine + Ammonia (R01560, EC 3.5.4.4). Catalysed by adenosine deaminase: DY252_14570; purine-nucleoside/S-methyl-5'-thioadenosine phosphorylase / adenosine deaminase: pgeF (DY252_05320).
Step 5: Inosine <=> Hypoxanthine. Inosine + Orthophosphate <=> Hypoxanthine + alpha-D-Ribose 1-phosphate (R01863, EC 2.4.2.1). Catalysed by purine-nucleoside phosphorylase: DY252_11835; purine-nucleoside/S-methyl-5'-thioadenosine phosphorylase / adenosine deaminase: pgeF.
Step 6: Hypoxanthine => Xanthine. Hypoxanthine + NAD+ + H2O <=> Xanthine + NADH + H+ (R01768, EC 1.17.1.4). Catalysed by xanthine dehydrogenase small subunit: xdhA (DY252_03150); xanthine dehydrogenase large subunit: xdhB (DY252_03155).
Step 7: Xanthine => Urate. Xanthine + NAD+ + H2O <=> Urate + NADH + H+ (R02103, EC 1.17.1.4). Catalysed by xanthine dehydrogenase small subunit: xdhA; xanthine dehydrogenase large subunit: xdhB.

## Reaction sequence 4
Step 1: IMP => N6-(1,2-Dicarboxyethyl)-AMP. GTP + IMP + L-Aspartate <=> GDP + Orthophosphate + N6-(1,2-Dicarboxyethyl)-AMP (R01135, EC 6.3.4.4). Catalysed by adenylosuccinate synthase: DY252_11400.
Step 2: N6-(1,2-Dicarboxyethyl)-AMP => AMP. N6-(1,2-Dicarboxyethyl)-AMP <=> Fumarate + AMP (R01083, EC 4.3.2.2). Catalysed by adenylosuccinate lyase: DY252_07100.
Step 3: AMP <=> ADP. ATP + AMP <=> 2 ADP (R00127, EC 2.7.4.3). Catalysed by adenylate kinase: DY252_09075, DY252_16995.
Step 4: ADP <=> ATP. ATP + NDP <=> ADP + Nucleoside triphosphate (R00331, EC 2.7.4.6). Catalysed by nucleoside-diphosphate kinase: DY252_09395.

## Reaction sequence 5
Step 1: GMP => Guanosine. GMP + H2O <=> Guanosine + Orthophosphate (R01227, EC 3.1.3.5). Catalysed by 5'/3'-nucleotidase: surE; 5'-nucleotidase / UDP-sugar diphosphatase: DY252_11805.
Step 2: Guanosine <=> Guanine. Guanosine + Orthophosphate <=> Guanine + alpha-D-Ribose 1-phosphate (R02147, EC 2.4.2.1). Catalysed by purine-nucleoside phosphorylase: DY252_11835; purine-nucleoside/S-methyl-5'-thioadenosine phosphorylase / adenosine deaminase: pgeF.
Step 3: Guanine => Xanthine. Guanine + H2O <=> Xanthine + Ammonia (R01676, EC 3.5.4.3). Catalysed by guanine deaminase: DY252_03165.
Step 4: Xanthine => Urate. Reaction R02103 (xdhA, xdhB), as in step 7 of reaction sequence 3.

## Reaction sequence 6
Step 1: ADP => dADP. dADP + Thioredoxin disulfide + H2O <=> Thioredoxin + ADP (R02017, EC 1.17.4.1). Catalysed by ribonucleoside-diphosphate reductase alpha chain: DY252_10545.
Step 2: dADP <=> dATP. ATP + dADP <=> ADP + dATP (R01137, EC 2.7.4.6). Catalysed by nucleoside-diphosphate kinase: DY252_09395.
Step 3: New starting compound: GDP => dGDP. dGDP + Thioredoxin disulfide + H2O <=> GDP + Thioredoxin (R02019, EC 1.17.4.1). Catalysed by ribonucleoside-diphosphate reductase alpha chain: DY252_10545.
Step 4: dGDP <=> dGTP. ATP + dGDP <=> ADP + dGTP (R01857, EC 2.7.4.6). Catalysed by nucleoside-diphosphate kinase: DY252_09395.
Step 5: New starting compound: CDP => dCDP. dCDP + Thioredoxin disulfide + H2O <=> Thioredoxin + CDP (R02024, EC 1.17.4.1). Catalysed by ribonucleoside-diphosphate reductase alpha chain: DY252_10545.
Step 6: dCDP <=> dCTP. ATP + dCDP <=> ADP + dCTP (R02326, EC 2.7.4.6). Catalysed by nucleoside-diphosphate kinase: DY252_09395.
Step 7: New starting compound: UDP <=> dUDP. dUDP + Thioredoxin disulfide + H2O <=> Thioredoxin + UDP (R02018, EC 1.17.4.1). Catalysed by ribonucleoside-diphosphate reductase alpha chain: DY252_10545.
Step 8: dUDP <=> dUTP. ATP + dUDP <=> ADP + dUTP (R02331, EC 2.7.4.6). Catalysed by nucleoside-diphosphate kinase: DY252_09395.

## Reaction sequence 7
Step 1: UDP <=> dUDP. Reaction R02018 (DY252_10545), as in step 7 of reaction sequence 6.
Step 2: dUDP <=> dUTP. Reaction R02331 (DY252_09395), as in step 8 of reaction sequence 6.
Step 3: dUTP => dUMP. dUTP + H2O <=> dUMP + Diphosphate (R02100, EC 3.6.1.23). Catalysed by dUTP diphosphatase: DY252_01230.
Step 4: dUMP => dTMP. dUMP + 5,10-Methylenetetrahydrofolate <=> Dihydrofolate + dTMP (R02101, EC 2.1.1.45). Catalysed by thymidylate synthase: DY252_08305.
Step 5: dTMP => dTDP. ATP + dTMP <=> ADP + dTDP (R02094, EC 2.7.4.9). Catalysed by dTMP kinase: DY252_12425.
Step 6: dTDP <=> dTTP. ATP + dTDP <=> ADP + dTTP (R02093, EC 2.7.4.6). Catalysed by nucleoside-diphosphate kinase: DY252_09395.

## Further reactions
- AMP => Adenine. AMP + H2O <=> Adenine + D-Ribose 5-phosphate (R00182, EC 3.2.2.4). Catalysed by AMP nucleosidase: DY252_18355.
- Adenine <=> AMP. AMP + Diphosphate <=> Adenine + 5-Phospho-alpha-D-ribose 1-diphosphate (R00190, EC 2.4.2.7). Catalysed by adenine phosphoribosyltransferase: DY252_11015.
- Adenine => Hypoxanthine. Adenine + H2O <=> Hypoxanthine + Ammonia (R01244, EC 3.5.4.2). Catalysed by adenine deaminase: ade (DY252_01265).
- Hypoxanthine => IMP. IMP + Diphosphate <=> Hypoxanthine + 5-Phospho-alpha-D-ribose 1-diphosphate (R01132, EC 2.4.2.8). Catalysed by hypoxanthine phosphoribosyltransferase: hpt (DY252_14070).
- dGTP => Deoxyguanosine. dGTP + H2O <=> Deoxyguanosine + Triphosphate (R01856, EC 3.1.5.1). Catalysed by dGTPase: DY252_18010, DY252_18490.
- dGMP => Deoxyguanosine. dGMP + H2O <=> Deoxyguanosine + Orthophosphate (R01968, EC 3.1.3.5). Catalysed by 5'/3'-nucleotidase: surE; 5'-nucleotidase / UDP-sugar diphosphatase: DY252_11805.
- Deoxyguanosine <=> Guanine. Deoxyguanosine + Orthophosphate <=> Guanine + 2-Deoxy-D-ribose 1-phosphate (R01969, EC 2.4.2.1). Catalysed by purine-nucleoside phosphorylase: DY252_11835.
- Guanine => GMP. GMP + Diphosphate <=> Guanine + 5-Phospho-alpha-D-ribose 1-diphosphate (R01229, EC 2.4.2.22, 2.4.2.8). Catalysed by hypoxanthine phosphoribosyltransferase: hpt; xanthine phosphoribosyltransferase: DY252_21605.
- dGMP <=> dGDP. ATP + dGMP <=> ADP + dGDP (R02090, EC 2.7.4.8). Catalysed by guanylate kinase: DY252_15210.
- Cytosine => Uracil. Cytosine + H2O <=> Uracil + Ammonia (R00974, EC 3.5.4.1). Catalysed by cytosine/creatinine deaminase: DY252_18925, DY252_19700.
- Uracil => UMP. UMP + Diphosphate <=> Uracil + 5-Phospho-alpha-D-ribose 1-diphosphate (R00966, EC 2.4.2.9). Catalysed by uracil phosphoribosyltransferase: DY252_14305.
- UMP => Uridine. UMP + H2O <=> Uridine + Orthophosphate (R00963, EC 3.1.3.5). Catalysed by 5'/3'-nucleotidase: surE; 5'-nucleotidase / UDP-sugar diphosphatase: DY252_11805.
- CMP => Cytidine. CMP + H2O <=> Cytidine + Orthophosphate (R00511, EC 3.1.3.5). Catalysed by 5'/3'-nucleotidase: surE; 5'-nucleotidase / UDP-sugar diphosphatase: DY252_11805.
- CMP <=> CDP. ATP + CMP <=> ADP + CDP (R00512, EC 2.7.4.25). Catalysed by CMP/dCMP kinase: DY252_00650.
- Cytidine => Uridine. Cytidine + H2O <=> Uridine + Ammonia (R01878, EC 3.5.4.5). Catalysed by cytidine deaminase: DY252_11830.
- dCMP => dUMP. dCMP + H2O <=> dUMP + Ammonia (R01663, EC 3.5.4.12). Catalysed by dCMP deaminase: DY252_10715.
- dUMP => dUDP. ATP + dUMP <=> ADP + dUDP (R02098, EC 2.7.4.9). Catalysed by dTMP kinase: DY252_12425.
- dUMP => Deoxyuridine. dUMP + H2O <=> Deoxyuridine + Orthophosphate (R02102, EC 3.1.3.5). Catalysed by 5'/3'-nucleotidase: surE; 5'-nucleotidase / UDP-sugar diphosphatase: DY252_11805.
- Deoxyuridine => dUMP. ATP + Deoxyuridine <=> ADP + dUMP (R02099, EC 2.7.1.21). Catalysed by thymidine kinase: DY252_11720.
- dCMP => Deoxycytidine. dCMP + H2O <=> Deoxycytidine + Orthophosphate (R01664, EC 3.1.3.5). Catalysed by 5'/3'-nucleotidase: surE; 5'-nucleotidase / UDP-sugar diphosphatase: DY252_11805.
- dCMP <=> dCDP. ATP + dCMP <=> ADP + dCDP (R01665, EC 2.7.4.25). Catalysed by CMP/dCMP kinase: DY252_00650.
- Deoxycytidine => Deoxyuridine. Deoxycytidine + H2O <=> Deoxyuridine + Ammonia (R02485, EC 3.5.4.5). Catalysed by cytidine deaminase: DY252_11830.
- dCTP => dUTP. dCTP + H2O <=> dUTP + Ammonia (R02325, EC 3.5.4.13). Catalysed by dCTP deaminase: DY252_06890.
- dTMP => Thymidine. dTMP + H2O <=> Thymidine + Orthophosphate (R01569, EC 3.1.3.5). Catalysed by 5'/3'-nucleotidase: surE; 5'-nucleotidase / UDP-sugar diphosphatase: DY252_11805.
- Thymidine => dTMP. ATP + Thymidine <=> ADP + dTMP (R01567, EC 2.7.1.21). Catalysed by thymidine kinase: DY252_11720.
- Thymidine <=> Thymine. Thymidine + Orthophosphate <=> Thymine + 2-Deoxy-D-ribose 1-phosphate (R01570, EC 2.4.2.4). Catalysed by thymidine phosphorylase: deoA (DY252_11840).
- dTTP => dTMP. dTTP + H2O <=> dTMP + Diphosphate (R11323, EC 3.6.1.9). Catalysed by nucleoside triphosphate diphosphatase: DY252_12730.
- Adenosine <=> Adenine. Adenosine + Orthophosphate <=> Adenine + alpha-D-Ribose 1-phosphate (R01561, EC 2.4.2.1). Catalysed by purine-nucleoside phosphorylase: DY252_11835; purine-nucleoside/S-methyl-5'-thioadenosine phosphorylase / adenosine deaminase: pgeF.
- Xanthine => Xanthosine 5'-phosphate. Xanthosine 5'-phosphate + Diphosphate <=> Xanthine + 5-Phospho-alpha-D-ribose 1-diphosphate (R02142, EC 2.4.2.22, 2.4.2.8). Catalysed by hypoxanthine phosphoribosyltransferase: hpt; xanthine phosphoribosyltransferase: DY252_21605.
- Xanthosine 5'-phosphate => Xanthosine. Xanthosine 5'-phosphate + H2O <=> Xanthosine + Orthophosphate (R02719, EC 3.1.3.5). Catalysed by 5'/3'-nucleotidase: surE; 5'-nucleotidase / UDP-sugar diphosphatase: DY252_11805.
- Xanthosine <=> Xanthine. Xanthosine + Orthophosphate <=> Xanthine + alpha-D-Ribose 1-phosphate (R02297, EC 2.4.2.1). Catalysed by purine-nucleoside phosphorylase: DY252_11835.
- ATP => AMP. ATP + H2O <=> AMP + Diphosphate (R00087, EC 3.6.1.9). Catalysed by nucleoside triphosphate diphosphatase: DY252_12730.
- GTP => GMP. GTP + H2O <=> GMP + Diphosphate (R00426, EC 3.6.1.9). Catalysed by nucleoside triphosphate diphosphatase: DY252_12730.
- UTP => UMP. UTP + H2O <=> UMP + Diphosphate (R00662, EC 3.6.1.9). Catalysed by nucleoside triphosphate diphosphatase: DY252_12730.
- CTP => CMP. CTP + H2O <=> CMP + Diphosphate (R00515, EC 3.6.1.9). Catalysed by nucleoside triphosphate diphosphatase: DY252_12730.
- XTP => Xanthosine 5'-phosphate. XTP + H2O <=> Xanthosine 5'-phosphate + Diphosphate (R02720, EC 3.6.1.66). Catalysed by XTP/dITP diphosphohydrolase: rdgB (DY252_01840).
- dIDP <=> dITP. ATP + dIDP <=> ADP + dITP (R03530, EC 2.7.4.6). Catalysed by nucleoside-diphosphate kinase: DY252_09395.
- dITP => 2'-Deoxyinosine 5'-phosphate. dITP + H2O <=> 2'-Deoxyinosine 5'-phosphate + Diphosphate (R03531, EC 3.6.1.66). Catalysed by XTP/dITP diphosphohydrolase: rdgB.
- 2'-Deoxyinosine 5'-phosphate => Deoxyinosine. 2'-Deoxyinosine 5'-phosphate + H2O <=> Deoxyinosine + Orthophosphate (R12958, EC 3.1.3.5). Catalysed by 5'/3'-nucleotidase: surE; 5'-nucleotidase / UDP-sugar diphosphatase: DY252_11805.
- Deoxyinosine <=> Hypoxanthine. Deoxyinosine + Orthophosphate <=> Hypoxanthine + 2-Deoxy-D-ribose 1-phosphate (R02748, EC 2.4.2.1). Catalysed by purine-nucleoside phosphorylase: DY252_11835.
- IDP <=> ITP. ATP + IDP <=> ADP + ITP (R00722, EC 2.7.4.6). Catalysed by nucleoside-diphosphate kinase: DY252_09395.
- dAMP <=> dADP. ATP + dAMP <=> ADP + dADP (R01547, EC 2.7.4.3). Catalysed by adenylate kinase: DY252_09075, DY252_16995.
- dAMP => Deoxyadenosine. dAMP + H2O <=> Deoxyadenosine + Orthophosphate (R02088, EC 3.1.3.5). Catalysed by 5'/3'-nucleotidase: surE; 5'-nucleotidase / UDP-sugar diphosphatase: DY252_11805.
- Deoxyadenosine => Deoxyinosine. Deoxyadenosine + H2O <=> Deoxyinosine + Ammonia (R02556, EC 3.5.4.4). Catalysed by adenosine deaminase: DY252_14570.
- Deoxyadenosine <=> Adenine. Deoxyadenosine + Orthophosphate <=> Adenine + 2-Deoxy-D-ribose 1-phosphate (R02557, EC 2.4.2.1). Catalysed by purine-nucleoside phosphorylase: DY252_11835.

The pathway described above: Nucleotide metabolism - Thalassospira indica
KEGG pathway tii01232
Class: Pathway map

## Modules complete in this genome
- Adenine ribonucleotide biosynthesis, IMP => ADP,ATP (M00049)
- Guanine ribonucleotide biosynthesis, IMP => GDP,GTP (M00050)
- Pyrimidine ribonucleotide biosynthesis, UMP => UDP/UTP,CDP/CTP (M00052)
- Guanine ribonucleotide degradation, GMP => Urate (M00959)
- Adenine ribonucleotide degradation, AMP => Urate (M00958)
